Pentose phosphate pathway in Sphaerochaeta globosa str. Buddy
Subsystem of KBase model GCF_000190435.1, a genome-scale metabolic model of Sphaerochaeta globosa str. Buddy. It holds 14 reactions and 31 genes.
The model file names no subsystems; reactions are grouped by the subsystem or pathway that their identifiers have in BiGG, VMH, KEGG or MetaCyc, so a group may be only a fragment of its pathway.

1. D-gluconate hydro-lyase (2-dehydro-3-deoxy-D-gluconate-forming) (rxn01121_c0), EC 4.2.1.140, 4.2.1.39
   GLCN → H2O + 2-keto-3-deoxygluconate  (cytosol)
   Genes: SPIBUDDY_RS12460
   KEGG R01538

2. ATP:2-dehydro-3-deoxy-D-gluconate 6-phosphotransferase (rxn01123_c0), EC 2.7.1.178, 2.7.1.45
   ATP + 2-keto-3-deoxygluconate ⇌ ADP + H+ + 2-Keto-3-deoxy-6-phosphogluconate  (cytosol)
   Genes: SPIBUDDY_RS02655 and SPIBUDDY_RS15290 and SPIBUDDY_RS08730
   KEGG R01541

3. 2-dehydro-3-deoxy-D-gluconate-6-phosphate D-glyceraldehyde-3-phosphate-lyase (rxn03884_c0), EC 4.1.2.-, 4.1.2.14
   2-Keto-3-deoxy-6-phosphogluconate ⇌ Pyruvate + Glyceraldehyde3-phosphate  (cytosol)
   Genes: SPIBUDDY_RS15295 and SPIBUDDY_RS08735
   KEGG R05605

4. sedoheptulose-7-phosphate:D-glyceraldehyde-3-phosphate glyceronetransferase (rxn01333_c0), EC 2.2.1.2
   Glyceraldehyde3-phosphate + Sedoheptulose7-phosphate ⇌ D-fructose-6-phosphate + D-Erythrose4-phosphate  (cytosol)
   Genes: SPIBUDDY_RS02520 and SPIBUDDY_RS11240 and SPIBUDDY_RS02575
   KEGG R08575

5. 2-deoxy-D-ribose-5-phosphate acetaldehyde-lyase (D-glyceraldehyde-3-phosphate-forming) (rxn00784_c0), EC 4.1.2.4
   deoxyribose-5-phosphate ⇌ Acetaldehyde + Glyceraldehyde3-phosphate  (cytosol)
   Genes: SPIBUDDY_RS15335
   KEGG R01066

6. Sedoheptulose-7-phosphate:D-glyceraldehyde-3-phosphate glycolaldehyde transferase (rxn01200_c0), EC 2.2.1.1
   Glyceraldehyde3-phosphate + Sedoheptulose7-phosphate ⇌ ribose-5-phosphate + D-Xylulose5-phosphate  (cytosol)
   Genes: (SPIBUDDY_RS03575 and SPIBUDDY_RS13460) or (SPIBUDDY_RS11515 and SPIBUDDY_RS00265 and SPIBUDDY_RS15040 and SPIBUDDY_RS02565) or (SPIBUDDY_RS15045 and SPIBUDDY_RS11510 and SPIBUDDY_RS02560 and SPIBUDDY_RS00260)
   KEGG R01641

7. D-ribose-5-phosphate aldose-ketose-isomerase (rxn00777_c0), EC 5.3.1.6
   ribose-5-phosphate ⇌ D-Ribulose5-phosphate  (cytosol)
   Genes: SPIBUDDY_RS10600 and SPIBUDDY_RS11520
   KEGG R01056

8. D-Ribulose-5-phosphate 3-epimerase (rxn01116_c0), EC 5.1.3.1
   D-Ribulose5-phosphate ⇌ D-Xylulose5-phosphate  (cytosol)
   Genes: SPIBUDDY_RS00350 and SPIBUDDY_RS07050
   KEGG R01529

9. ATP:D-ribose 5-phosphotransferase (rxn00772_c0), EC 2.7.1.15
   ATP + D-Ribose ⇌ ADP + H+ + ribose-5-phosphate  (cytosol)
   Genes: SPIBUDDY_RS00070 and SPIBUDDY_RS04555 and SPIBUDDY_RS01640
   KEGG R01051

10. ATP:D-ribose-5-phosphate diphosphotransferase (rxn00770_c0), EC 2.7.6.1
   ATP + ribose-5-phosphate ⇌ AMP + H+ + PRPP  (cytosol)
   Genes: SPIBUDDY_RS10300
   KEGG R01049

11. Deoxyribokinase (rxn01987_c0), EC 2.7.1.15
   ADP + H+ + deoxyribose-5-phosphate ⇌ ATP + Thyminose  (cytosol)
   Genes: SPIBUDDY_RS00070 and SPIBUDDY_RS04555 and SPIBUDDY_RS01640
   KEGG R02750

12. beta-D-Glucose-6-phosphate:NADP+ 1-oxoreductase (rxn01975_c0), EC 1.1.1.49
   NADP + beta-D-Glucose 6-phosphate ⇌ NADPH + H+ + 6-phospho-D-glucono-1-5-lactone  (cytosol)
   Genes: SPIBUDDY_RS06740
   KEGG R02736

13. 6-Phospho-D-glucono-1,5-lactone lactonohydrolase (rxn01476_c0), EC 3.1.1.31
   H2O + 6-phospho-D-glucono-1-5-lactone → H+ + 6-Phospho-D-gluconate  (cytosol)
   Genes: SPIBUDDY_RS07985
   KEGG R02035

14. 6-Phospho-D-gluconate:NADP+ 2-oxidoreductase (decarboxylating) (rxn01115_c0), EC 1.1.1.351, 1.1.1.44
   NADP + 6-Phospho-D-gluconate → NADPH + CO2 + D-Ribulose5-phosphate  (cytosol)
   Genes: SPIBUDDY_RS02660
   KEGG R01528

Genes: SPIBUDDY_RS12460, SPIBUDDY_RS15295, SPIBUDDY_RS08735, SPIBUDDY_RS10600, SPIBUDDY_RS11520, SPIBUDDY_RS00070, SPIBUDDY_RS04555, SPIBUDDY_RS01640, SPIBUDDY_RS02655, SPIBUDDY_RS15290, SPIBUDDY_RS08730, SPIBUDDY_RS00350, SPIBUDDY_RS07050, SPIBUDDY_RS07985, SPIBUDDY_RS02520, SPIBUDDY_RS11240, SPIBUDDY_RS02575, SPIBUDDY_RS15335, SPIBUDDY_RS10300, SPIBUDDY_RS02660, SPIBUDDY_RS03575, SPIBUDDY_RS13460, SPIBUDDY_RS11515, SPIBUDDY_RS00265, SPIBUDDY_RS15040, SPIBUDDY_RS02565, SPIBUDDY_RS15045, SPIBUDDY_RS11510, SPIBUDDY_RS02560, SPIBUDDY_RS00260, SPIBUDDY_RS06740